Starch and sucrose metabolism in an organism or community that the file does not name
Subsystem of allOutput (diCenzo-GC/S_meliloti_pSymA_swapping), a genome-scale metabolic model of an organism or community that the file does not name. It holds 10 reactions and 8 genes.
The model file names no subsystems; reactions are grouped by the subsystem or pathway that their identifiers have in BiGG, VMH, KEGG or MetaCyc, so a group may be only a fragment of its pathway.

1. cellobiose glucohydrolase, EC 3.2.1.21
   H2O + CELB <=> 2 beta-D-Glucose  (cytosol)
   Genes: Annotated_BL225C.CDS.9853

2. gentiobiose glucohydrolase, EC 3.2.1.21
   H2O + Gentiobiose <=> 2 beta-D-Glucose  (cytosol)
   Genes: Annotated_BL225C.CDS.9853

3. salicin glucohydrolase, EC 3.2.1.21
   H2O + Salicin <=> beta-D-Glucose + SALC  (cytosol)
   Genes: Annotated_BL225C.CDS.9853

4. alpha D Glucoside glucohydrolase maltose, EC 3.2.1.20
   H2O + Maltose => 2 D-Glucose  (cytosol)
   Genes: Annotated_BL225C.CDS.9364 or Annotated_BL225C.CDS.7450

5. alpha D Glucoside glucohydrolase sucrose, EC 3.2.1.20
   H2O + Sucrose => D-Glucose + D-Fructose  (cytosol)
   Genes: Annotated_BL225C.CDS.9364 or Annotated_BL225C.CDS.7450

6. UDP-D-glucuronate carboxy-lyase, EC 4.1.1.35
   H+ + UDPglucuronate <=> CO2 + UDP-xylose  (cytosol)
   Genes: Annotated_BL225C.CDS.12933

7. Trehalose-6-phosphate phosphohydrolase, EC 3.1.3.12
   H2O + Trehalose 6-phosphate => H+ + Phosphate + TRHL  (cytosol)
   Genes: unknown gene

8. Maltose alpha-D-glucosylmutase, EC 5.4.99.16
   Maltose <=> TRHL  (cytosol)
   Genes: Annotated_BL225C.CDS.13274

9. ATP:alpha-D-glucose-1-phosphate adenyltransferase, EC 2.7.7.27
   ATP + Glucose-1-phosphate <=> PPi + ADPglucose  (cytosol)
   Genes: Annotated_BL225C.CDS.9807

10. CTP:D-glucose-1-phosphate cytidylyltransferase, EC 2.7.7.33
   Glucose-1-phosphate + CTP <=> PPi + CDP-glucose  (cytosol)
   Genes: Annotated_BL225C.CDS.13688 or Annotated_BL225C.CDS.12741